Exchange and demand reactions in an organism or community that the file does not name
Subsystem of S80_minglc_871_04-11-2021 (andreas-wagner-uzh/community-assembly-2022), a genome-scale metabolic model of an organism or community that the file does not name. It holds 314 reactions.

Boundary reactions, extracellular space, leaves the system: g3ps; Glucuronate; kdo2-lipid iva; D-Lactate; progly; 3'-CMP; octanoate; Succinate; Pyruvate; Acetaldehyde; malttr; hacolipa; acolipa; glyc3p; ttdca; din; udpacgal; gtp; for; chol; 3amp; glcr; no; 3gmp; gal; idon-L; fald; 3ump; tyr-L; trp-L; D-Malate; acmum; tyrp; tre; adn; cit; csn; fuc-L; arab-L; pppn; ins; udpgal; g3pi; galctn-L; dca; tma; butso3; so2; ddca; cgly; LalaDgluMdapDala; manglyc; adocbl; malthx; ala-L; gly; gthrd; fecrm; xyl-D; fe3; maltpt; no3; so3; cys-D; melib; lipa_cold; skm; feenter; asn-L; cytd; xylu-L; fe3dhbzs; feoxam; udpg; oxam; ptrc; thm; dgmp; ac; peamn; duri; cpgn; 4hba; acac; cys-L; uacgam; gmp; glyc; 3hcinnm; gam6p; his-L; eca4colipa; h2o2; etoh; gua; ade; ump; 23cump; sulfac; rib-D; acgam; 12ppd-R; nac; xmp; 12ppd-S; cbl1; 3hpppn; colipa; 4-hydroxy-5-methyl-3(2H)-furanone; gam; cpgn-un; metsox-S-L; dump; ser-D; cu; 2,5-Diaminopentanoate; tmao; thrp; halipa; fruur; gln-L; glyb; no2; 23cgmp; pro-L; acnam; hdca; n2o; lys-L; akg; hxan; frulys; ile-L; uri; mso3; pacald; lipa; lac-L; man6p; 23dappa; 26dap-M; glyald; taur; 23ccmp; enlipa; pnto-R; dimp; fe3hox; dtmp; glyc2p.
Boundary reactions, extracellular space, leaves the system: gdp; psclys; 2ddglcn; dms; nmn; ppt; mnl; Sorbitol; 5dglcn; alltn; acser; 34dhpac; hxa; tym; tartr-L; inost; g3pg; 14glucan; alaala; but; cmp; ppa; enter; ser-L; f6p; galct-D; anhgm; xtsn; etha; aacald; asp-L; ura; dAMP; fe3dcit; 4abut; metsox-R-L; rmn; 15dap; xan; dopa; glyclt; 23camp; fru; ocdcea; ocdca; galur; pser-L; dcyt; thr-L; hdcea; malt; fe3hox-un; tcynt; gal1p; hom-L; met-D; indole; r5p; g1p; dha; thym; g3pc; sucr; ttdcea; dgsn; lyx-L; acgam1p; orot; galctn-D; cyan; met-L; ppal; cynt; thymd; dad-2; isetac; Fumarate; tsul; leu-L; ethso3; h2s; LalaDgluMdap; gal-bD; ascb-L; pheme; imp; val-L; gsn; ala-B; glu-L; arg-L; dmso; all-D; amp; minohp; urea; acmana; arbtn; arbtn; g3pe; h2; dcmp; fecrm-un; Glycerate; 5'-deoxyribose; acgal; feoxam-un; galt; maltttr; lcts; agm; ala-D; glcn; mmet; spmd; glcur1p; udpglcur; g6p; acgal1p; phe-L; man; mal-L; 4hoxpacd; 3-Hydroxypropanoate; C01013; 5-Methylthio-D-ribose; C03089; L-alanine-D-glutamate; L-alanine-L-glutamate; Arbutin; C06186; Aerobactin; Biotin; C00120; N,N'-diacetylchitobiose; C01674; Core oligosaccharide lipid A diphosphate; fe3hox-un; feoxam-un; L-Galactonate; C15930; Lipoate; C00725; Methanol; C00132; metsox_S__L_e; L-Methionine Sulfoxide; Pyridoxamine; C00534; Pyridoxal; C00250; Pyridoxine; C00314; Quinate; C00296; D-tartrate; C02107.
Boundary reactions, extracellular space, both ways: mg2; o2; cu2; so4; glc-D; pi; h2o; ca2; co2; mobd; Chloride; fe2; mn2; ni2; zn2; cobalt2; k; h; nh4; Chloride; C00698.
Boundary reactions, cytosol, leaves the system: amob.